Path2Models BMID000000141785: Primary bile acid biosynthesis
Organism: Arthrobacter sp. (strain FB24)
1 reaction.
The model assigns no subsystems; reactions are grouped by the KEGG pathway of their KEGG reaction, so a group may be only a fragment of its pathway. Arrows are two-way because the pipeline did not curate directions.

- glycocholate + H2O <-> glycine + cholate in the intracellular. Glycocholate amidohydrolase (EC 3.5.1.24), no gene assigned.